Vitamin B6 metabolism in Coxiella burnetii RSA 493
Subsystem of Coxiella_burnetii_RSA_493_SEED_model (dengxiao01/model_contorl), a genome-scale metabolic model of Coxiella burnetii RSA 493. It holds 3 reactions and 2 genes.
The model file names no subsystems; reactions are grouped by the subsystem or pathway that their identifiers have in BiGG, VMH, KEGG or MetaCyc, so a group may be only a fragment of its pathway.

reaction | equation | compartment | EC | gene rule | PMID
mnxr109761c3 | NADH + (2S)-2-amino-3-oxo-4-(phosphooxy)butanoate + H(+) <=> 4-(phosphooxy)-L-threonine + NAD(+) | cytoplasm | 1.1.1.262 | peg.1900 | -
mnxr111054c3 | (2S)-2-amino-3-oxo-4-(phosphooxy)butanoate + H(+) => 3-amino-2-oxopropyl phosphate + CO2 | cytoplasm | 1.1.1.262 | none (spontaneous) | -
mnxr109875c3 | 3-amino-2-oxopropyl phosphate + 1-deoxy-D-xylulose 5-phosphate => H(+) + pyridoxine 5'-phosphate + phosphate + 2 H2O | cytoplasm | 2.6.99.2 | peg.1421 | -